AGORA2 Escherichia coli LCT EC52: Nucleotide interconversion
Organism: Escherichia coli LCT EC52
86 reactions and 76 genes.

1. 2,3-Cyclic UMP 3-nucleotidohydrolase (23PDE2), EC 3.1.4.16
   2,3-cyclic UMP(1-) + H2O -> 3-UMP(2-) + H+  (cytosol)
   Genes: D833_RS0112305

2. 2,3-Cyclic CMP 3-nucleotidohydrolase (23PDE4), EC 3.1.4.16
   2,3-Cyclic CMP + H2O -> 3-cmp + H+  (cytosol)
   Genes: D833_RS0112305

3. 2,3-Cyclic AMP 3-nucleotidohydrolase (23PDE7), EC 3.1.4.16
   2,3-Cyclic AMP + H2O -> 3-AMP(2-) + H+  (cytosol)
   Genes: D833_RS0112305

4. 2,3-Cyclic GMP 3-nucleotidohydrolase (23PDE9), EC 3.1.4.16
   2,3-Cyclic GMP + H2O -> 3-GMP + H+  (cytosol)
   Genes: D833_RS0112305

5. Adenylate Kinase (ADK1), EC 2.7.4.3
   AMP + ATP <-> 2 ADP  (cytosol)
   Genes: 1258567.3.2836_17.peg

6. Adentylate Kinase (GTP) (ADK3), EC 2.7.4.10, 2.7.4.4
   AMP + GTP <-> ADP + GDP  (cytosol)
   Genes: 1258567.3.2836_17.peg

7. Adenylate Cyclase (ADNCYC), EC 4.6.1.1
   ATP -> 3,5-cyclic AMP(1-) + Diphosphate  (cytosol)
   Genes: (WP_000281692.1 or D833_RS0109955 or D833_RS0106125) or (WP_000281692.1 or D833_RS0109955 or D833_RS0106125)

8. 3, 5-Cyclic-Nucleotide Phosphodiesterase (PDE1), EC 3.1.4.17, 3.1.4.53
   3,5-cyclic AMP(1-) + H2O -> AMP + H+  (cytosol)
   Genes: D833_RS0106010

9. ADPribose Diphosphatase (ADPRDP), EC 3.6.1.13
   ADPribose + H2O -> AMP + 2 H+ + alpha-D-Ribose 5-phosphate  (cytosol)
   Genes: D833_RS0106020 or WP_000917117.1

10. AMP nucleosidase (AMPN), EC 3.2.2.4
   AMP + H2O -> Adenine + alpha-D-Ribose 5-phosphate  (cytosol)
   Genes: D833_RS0117925 or WP_001060232.1

11. adenine deaminase (ADD), EC 3.5.4.2
   Adenine + H2O + H+ -> Hypoxanthine + Ammonium  (cytosol)
   Genes: D833_RS0109315 or WP_001065677.1

12. hypoxanthine dehydrogenase (HXAND), EC 1.17.1.4
   H2O + Hypoxanthine + NAD+ -> H+ + NADH + Xanthine  (cytosol)
   Genes: D833_RS0104570 or D833_RS0104575 or D833_RS0104580

13. Purine-Nucleoside Phosphorylase (Xanthosine) (PUNP7), EC 2.4.2.-, 2.4.2.1
   phosphate + xanthosine <-> alpha-D-Ribose 1-phosphate + Xanthine  (cytosol)
   Genes: D833_RS0123780 or D833_RS0102575 or (WP_000224879.1 or WP_000283878.1)

14. Purine-Nucleoside Phosphorylase (Adenosine) (PUNP1), EC 2.4.2.1
   Adenosine + phosphate <-> Adenine + alpha-D-Ribose 1-phosphate  (cytosol)
   Genes: D833_RS0123780 or D833_RS0102575 or (WP_000283878.1 or WP_000224879.1)

15. Ap4A hydrolase (AP4AH), EC 3.6.1.41
   P(1),P(4)-bis(5-adenosyl) tetraphosphate(4-) + H2O -> 2 ADP + 2 H+  (cytosol)
   Genes: D833_RS0123440

16. 3, 5-Bisphosphate Nucleotidase (BPNT), EC 3.1.3.7, 3.1.3.97
   H2O + adenosine 3,5-bismonophosphate(4-) -> AMP + phosphate  (cytosol)
   Genes: D833_RS0112310

17. 3,5-Cyclic-nucleotide 5-nucleotidohydrolase (CNNH)
   3,5-Cyclic nucleotide + H2O <-> Nucleoside 5-phosphate  (cytosol)
   Genes: D833_RS0106010

18. ATPcytidine 5-Phosphotransferase (CYTDK1), EC 2.7.1.213, 2.7.1.48
   ATP + Cytidine -> ADP + CMP + H+  (cytosol)
   Genes: D833_RS0100890 or WP_001295424.1 or (WP_000808349.1 or D833_RS0104220)

19. cytidine kinase (GTP) (CYTDK2), EC 2.7.1.213, 2.7.1.48
   Cytidine + GTP -> CMP + GDP + H+  (cytosol)
   Genes: D833_RS0100890 or WP_001295424.1 or (D833_RS0104220 or WP_000808349.1)

20. Cytidylate Kinase (CMP) (CYTK1), EC 2.7.4.14, 2.7.4.25
   ATP + CMP <-> ADP + CDP  (cytosol)
   Genes: D833_RS0116130 or WP_000125016.1

21. adenylate kinase (CTP) (ADK5)
   AMP + CTP <-> ADP + CDP  (cytosol)
   Genes: 1258567.3.2836_17.peg

22. Nucleoside-Diphosphate Kinase (ATP:CDP) (NDPK3), EC 2.7.4.6
   ATP + CDP <-> ADP + CTP  (cytosol)
   Genes: D833_RS0103040 or WP_000963841.1

23. dCTP deaminase (DCTPD2), EC 3.5.4.13
   CTP + H2O + H+ -> Ammonium + UTP  (cytosol)
   Genes: WP_001234777.1 or D833_RS0100885

24. CTP Synthase (NH3) (CTPS1), EC 6.3.4.2
   ATP + Ammonium + UTP -> ADP + CTP + 2 H+ + phosphate  (cytosol)
   Genes: D833_RS0104110 or (WP_000207680.1 or D833_RS0106670)

25. ribonucleoside-triphosphate reductase (CTP) (RNTR3), EC 1.17.4.2
   CTP + Reduced thioredoxin -> dCTP + H2O + Oxidized thioredoxin  (cytosol)
   Genes: D833_RS0112410

26. adenylate kinase (dCTP) (ADK8)
   AMP + dCTP <-> ADP + dCDP  (cytosol)
   Genes: 1258567.3.2836_17.peg

27. Cytidylate Kinase (dCMP) (CYTK2), EC 2.7.4.13, 2.7.4.14, 2.7.4.25
   ATP + dCMP <-> ADP + dCDP  (cytosol)
   Genes: D833_RS0116130 or WP_000125016.1

28. Nucleoside-Diphosphate Kinase (ATP:dCDP) (NDPK7), EC 2.7.4.6
   ATP + dCDP <-> ADP + dCTP  (cytosol)
   Genes: D833_RS0103040 or WP_000963841.1

29. dCTP deaminase (DCTPD), EC 3.5.4.13
   dCTP + H2O + H+ -> dUTP + Ammonium  (cytosol)
   Genes: D833_RS0100885 or WP_001234777.1

30. adenylate kinase (dUTP) (ADK11)
   AMP + dUTP <-> ADP + dUDP  (cytosol)
   Genes: 1258567.3.2836_17.peg

31. Nucleoside-Diphosphate Kinase (ATP:dUDP) (NDPK6), EC 2.7.4.6
   ATP + dUDP <-> ADP + dUTP  (cytosol)
   Genes: D833_RS0103040 or WP_000963841.1

32. ATP:dUMP Phosphotransferase (URIDK3), EC 3.2.1.18
   ATP + dUMP <-> ADP + dUDP  (cytosol)
   Genes: D833_RS0109085 or WP_001295237.1 or D833_RS0111665

33. UTPcytidine 5-phosphotransferase (CYTDK4), EC 2.7.1.48
   Cytidine + UTP -> CMP + H+ + UDP  (cytosol)
   Genes: D833_RS0100890 or WP_001295424.1 or (D833_RS0104220 or WP_000808349.1)

34. Nucleoside-Diphosphate Kinase (ATP:UDP) (NDPK2), EC 2.7.4.6
   ATP + UDP <-> ADP + UTP  (cytosol)
   Genes: 1258567.3.521_16.peg

35. ribonucleoside-triphosphate reductase (UTP) (RNTR4), EC 1.17.4.2
   Reduced thioredoxin + UTP -> dUTP + H2O + Oxidized thioredoxin  (cytosol)
   Genes: D833_RS0112410

36. Uridine triphosphate:AMP phosphotransferase (UTPATPT), EC 2.7.4.10
   AMP + UTP <-> ADP + UDP  (cytosol)
   Genes: 1258567.3.2836_17.peg

37. Ribonucleoside-Diphosphate Reductase (CDP) (RNDR3), EC 1.17.4.1
   CDP + Reduced thioredoxin -> dCDP + H2O + Oxidized thioredoxin  (cytosol)
   Genes: D833_RS0101810 or (D833_RS0103600 and D833_RS0103590 and D833_RS0103595) or D833_RS0101805

38. Deoxyguanylate Kinase (dGMP:ATP) (DGK1), EC 2.7.4.12, 2.7.4.13, 2.7.4.8
   ATP + dGMP <-> ADP + dGDP  (cytosol)
   Genes: (D833_RS0109085 or WP_001295237.1 or D833_RS0111665) or (WP_001295237.1 or D833_RS0109085 or D833_RS0111665)

39. adenylate kinase (dGTP) (ADK9)
   AMP + dGTP <-> ADP + dGDP  (cytosol)
   Genes: 1258567.3.2836_17.peg

40. Nucleoside-Diphosphate Kinase (ATP:dGDP) (NDPK5), EC 2.7.4.6
   ATP + dGDP <-> ADP + dGTP  (cytosol)
   Genes: D833_RS0103040 or WP_000963841.1

41. Nucleoside triphosphate tripolyhydrolase (NTPTP1), EC 3.1.5.1
   dGTP + H2O -> Deoxyguanosine + triphosphate(5-)  (cytosol)
   Genes: WP_000057086.1

42. adenylate kinase (Inorganic triphosphate) (ADK2), EC 2.7.4.3
   AMP + triphosphate(5-) <-> ADP + Diphosphate  (cytosol)
   Genes: D833_RS0114200 or WP_001313630.1

43. Deoxyuridine Kinase (ATP:Deoxyuridine) (DURIK1), EC 2.7.1.145, 2.7.1.21
   ATP + Deoxyuridine -> ADP + dUMP + H+  (cytosol)
   Genes: (D833_RS0121610 or WP_000068076.1) or WP_001173653.1

44. Thymidylate Synthase (TMDS), EC 2.1.1.45
   dUMP + 5,10-Methylenetetrahydrofolate -> 7,8-Dihydrofolate + dTMP  (cytosol)
   Genes: 1258567.3.820_20.peg

45. DTMP Kinase (DTMPK), EC 2.7.4.12, 2.7.4.13, 2.7.4.9
   ATP + dTMP -> ADP + dTDP  (cytosol)
   Genes: WP_001257013.1 or D833_RS0117465

46. adenylate kinase (dTTP) (ADK10)
   AMP + dTTP <-> ADP + dTDP  (cytosol)
   Genes: 1258567.3.2836_17.peg

47. Nucleoside-Diphosphate Kinase (ATP:dTDP) (NDPK4), EC 2.7.4.6
   ATP + dTDP <-> ADP + dTTP  (cytosol)
   Genes: D833_RS0103040 or WP_000963841.1

48. Deoxyuridine Phosphorylase (DURIPP), EC 2.4.2.1, 2.4.2.2, 2.4.2.3, 2.4.2.4
   Deoxyuridine + phosphate <-> 2-Deoxy-D-ribose 1-phosphate + uracil  (cytosol)
   Genes: D833_RS0123780 or (WP_000283878.1 or WP_000224879.1)

49. guanosine-5-triphosphate,3-diphosphate diphosphatase (GTPDPDP), EC 3.6.1.40
   Guanosine 3-diphosphate 5-triphosphate + H2O -> H+ + phosphate + Guanosine 3,5-bis(diphosphate)  (cytosol)
   Genes: D833_RS0109820 or WP_000535977.1

50. guanosine-3,5-bis(diphosphate) 3-diphosphatase (PPGPPDP), EC 3.1.7.2
   H2O + Guanosine 3,5-bis(diphosphate) -> GDP + Diphosphate  (cytosol)
   Genes: D833_RS0109095 or D833_RS0104120

51. Inosine hydrolase (INSH), EC 3.2.2.8
   H2O + Inosine -> Hypoxanthine + D-ribose  (cytosol)
   Genes: D833_RS0101350 or D833_RS0123560

52. Nucleoside-Diphosphate Kinase (ATP:GDP) (NDPK1), EC 2.7.4.6
   ATP + GDP <-> ADP + GTP  (cytosol)
   Genes: D833_RS0103040 or WP_000963841.1

53. Nucleoside-Diphosphate Kinase (ATP:DIDP) (NDPK10), EC 2.7.4.6
   ATP + dIDP <-> ADP + dITP(4-)  (cytosol)
   Genes: WP_000963841.1

54. ATP:nucleoside-phosphate phosphotransferase (NPPH)
   ATP + Nucleoside phosphate <-> ADP + Nucleoside diphosphate  (cytosol)
   Genes: D833_RS0111665 or WP_001295237.1 or D833_RS0109085

55. 5-Nucleotidase (dAMP) (NTD6), EC 3.1.3.5, 3.1.3.89
   dAMP(2-) + H2O -> 2-deoxyadenosine + phosphate  (cytosol)
   Genes: D833_RS0110730 or D833_RS0110745 or D833_RS0114230 or D833_RS0110735

56. Deoxyadenosine Deaminase (DADA), EC 3.5.4.4
   2-deoxyadenosine + H2O + H+ -> Deoxyinosine + Ammonium  (cytosol)
   Genes: D833_RS0119895 or WP_000567511.1

57. 5-Nucleotidase (AMP) (NTD7), EC 3.1.3.5
   AMP + H2O -> Adenosine + phosphate  (cytosol)
   Genes: D833_RS0110735 or D833_RS0110745 or D833_RS0110730 or D833_RS0114230

58. Adenosine Kinase (ADNK1), EC 2.7.1.20, 2.7.1.74
   Adenosine + ATP -> ADP + AMP + H+  (cytosol)
   Genes: D833_RS0123185 or WP_001269525.1

59. 5-Nucleotidase (dGMP) (NTD8), EC 3.1.3.5, 3.1.3.89
   dGMP + H2O -> Deoxyguanosine + phosphate  (cytosol)
   Genes: D833_RS0110730 or D833_RS0110745 or D833_RS0114230 or D833_RS0110735

60. 3, 5-Cyclic-Nucleotide Phosphodiesterase (PDE4), EC 3.1.4.17, 3.1.4.35
   3,5-cyclic GMP(1-) + H2O -> GMP + H+  (cytosol)
   Genes: D833_RS0106010

61. Guanylate Kinase (GMP:ATP) (GK1), EC 2.7.4.8
   ATP + GMP <-> ADP + GDP  (cytosol)
   Genes: (D833_RS0111665 or D833_RS0109085 or WP_001295237.1) or (D833_RS0109085 or WP_001295237.1 or D833_RS0111665)

62. guanylate kinase (GMPdATP) (GK2), EC 2.7.4.8
   dATP + GMP <-> dADP + GDP  (cytosol)
   Genes: D833_RS0111665 or D833_RS0109085 or WP_001295237.1

63. adenylate kinase (dATP) (ADK7)
   AMP + dATP <-> ADP + dADP  (cytosol)
   Genes: 1258567.3.2836_17.peg

64. Nucleoside-Diphosphate Kinase (ATP:dADP) (NDPK8), EC 2.7.4.6
   ATP + dADP <-> ADP + dATP  (cytosol)
   Genes: D833_RS0103040 or WP_000963841.1

65. ATP:AMP Phosphotransferase Ec:2.7.4.11 (r0345)
   ATP + dAMP(2-) <-> ADP + dADP  (cytosol)
   Genes: D833_RS0114200 or WP_001313630.1

66. GMP Reductase (GMPR), EC 1.7.1.7
   GMP + 2 H+ + NADPH -> IMP + NADP+ + Ammonium  (cytosol)
   Genes: 1258567.3.4642.peg

67. Adenylosuccinate Synthase (ADSS), EC 6.3.4.4
   L-aspartate + GTP + IMP -> N6-(1,2-Dicarboxyethyl)-AMP + GDP + 2 H+ + phosphate  (cytosol)
   Genes: 1258567.3.2394.peg

68. IMP Dehydrogenase (IMPD), EC 1.1.1.205
   H2O + IMP + NAD+ -> H+ + NADH + Xanthosine 5-phosphate  (cytosol)
   Genes: 1258567.3.507_19.peg

69. GMP Synthase (GMPS2), EC 6.3.5.2
   ATP + L-glutamine + H2O + Xanthosine 5-phosphate -> AMP + L-glutamate + GMP + 2 H+ + Diphosphate  (cytosol)
   Genes: 1258567.3.508_17.peg

70. 5-Nucleotidase (GMP) (NTD9), EC 3.1.3.5
   GMP + H2O -> Guanosine + phosphate  (cytosol)
   Genes: D833_RS0110735 or D833_RS0110730 or D833_RS0110745 or D833_RS0114230

71. Guanosine ribohydrolase (GNNUC), EC 3.2.2.1
   Guanosine + H2O -> Guanine + D-ribose  (cytosol)
   Genes: D833_RS0123560 or D833_RS0101350

72. guanosine kinase (GSNK), EC 2.7.1.73
   ATP + Guanosine -> ADP + GMP + H+  (cytosol)
   Genes: D833_RS0114215

73. Guanosine Aminohydrolase (r1384), EC 3.5.4.15
   Guanosine + H2O + H+ <-> Ammonium + xanthosine  (cytosol)
   Genes: D833_RS0100690

74. Xanthosine hydrolase (XTSNH), EC 3.2.2.8
   H2O + xanthosine -> D-ribose + Xanthine  (cytosol)
   Genes: D833_RS0123560 or D833_RS0101350

75. 5-Nucleotidase (XMP) (NTD10), EC 3.1.3.5
   H2O + Xanthosine 5-phosphate -> phosphate + xanthosine  (cytosol)
   Genes: D833_RS0110735 or D833_RS0114230 or D833_RS0110730 or D833_RS0110745

76. Ribonucleoside-Diphosphate Reductase (ADP) (RNDR1), EC 1.17.4.1
   ADP + Reduced thioredoxin -> dADP + H2O + Oxidized thioredoxin  (cytosol)
   Genes: D833_RS0101810 or (D833_RS0103595 and D833_RS0103590 and D833_RS0103600) or D833_RS0101805

77. Ribonucleoside-Diphosphate Reductase (GDP) (RNDR2), EC 1.17.4.1
   GDP + Reduced thioredoxin -> dGDP + H2O + Oxidized thioredoxin  (cytosol)
   Genes: D833_RS0101810 or (D833_RS0103600 and D833_RS0103590 and D833_RS0103595) or D833_RS0101805

78. Ribonucleoside-Diphosphate Reductase (UDP) (RNDR4), EC 1.17.4.1
   Reduced thioredoxin + UDP -> dUDP + H2O + Oxidized thioredoxin  (cytosol)
   Genes: D833_RS0101810 or (D833_RS0103595 and D833_RS0103590 and D833_RS0103600) or D833_RS0101805

79. ribonucleoside-triphosphate reductase (ATP) (RNTR1), EC 1.17.4.2
   ATP + Reduced thioredoxin -> dATP + H2O + Oxidized thioredoxin  (cytosol)
   Genes: D833_RS0112410

80. ribonucleoside-triphosphate reductase (GTP) (RNTR2), EC 1.17.4.2
   GTP + Reduced thioredoxin -> dGTP + H2O + Oxidized thioredoxin  (cytosol)
   Genes: D833_RS0112410

81. Sulfate Adenylyltransferase (SADT), EC 2.7.7.4
   ATP + H+ + sulfate -> 5-adenylyl sulfate(2-) + Diphosphate  (cytosol)
   Genes: 1258567.3.720_9.peg or 1258567.3.721_10.peg

82. Adenylyl-Sulfate Kinase (ADSK), EC 2.7.1.25
   5-adenylyl sulfate(2-) + ATP -> ADP + H+ + Phosphoadenosine phosphosulfate  (cytosol)
   Genes: 1258567.3.719.peg

83. Thymidine Kinase (ATP:Thymidine) (TMDK1), EC 2.7.1.145, 2.7.1.21
   ATP + Thymidine -> ADP + dTMP + H+  (cytosol)
   Genes: (WP_000068076.1 or D833_RS0121610) or WP_001173653.1

84. UMP Kinase (UMPK), EC 2.7.4.14, 2.7.4.22, 2.7.4.4
   ATP + UMP <-> ADP + UDP  (cytosol)
   Genes: (WP_001313630.1 or D833_RS0114200) or (D833_RS0111665 or WP_001295237.1 or D833_RS0109085)

85. ITPcytidine 5-phosphotransferase (CYTDK3), EC 2.7.4.14
   Cytidine + ITP(3-) -> CMP + H+ + IDP(3-)  (cytosol)
   Genes: (WP_000125016.1 or D833_RS0116130) or (D833_RS0104220 or WP_000808349.1)

86. Nucleoside-Diphosphate Kinase (ATP:IDP) (NDPK9), EC 2.7.4.6
   ATP + IDP(3-) <-> ADP + ITP(3-)  (cytosol)
   Genes: D833_RS0103040 or WP_000963841.1

Genes: D833_RS0112305, D833_RS0109315, WP_001065677.1, 1258567.3.2836_17.peg, D833_RS0114200, WP_001313630.1, WP_000281692.1, D833_RS0109955, D833_RS0106125, D833_RS0123185, WP_001269525.1, D833_RS0106020, WP_000917117.1, 1258567.3.719.peg, 1258567.3.2394.peg, D833_RS0117925, WP_001060232.1, D833_RS0123440, D833_RS0112310, D833_RS0106010, D833_RS0104110, WP_000207680.1, D833_RS0106670, D833_RS0100890, WP_001295424.1, WP_000808349.1, D833_RS0104220, WP_000125016.1, D833_RS0116130, D833_RS0119895, WP_000567511.1, D833_RS0100885, WP_001234777.1, D833_RS0109085, WP_001295237.1, D833_RS0111665, WP_001257013.1, D833_RS0117465, D833_RS0121610, WP_000068076.1, WP_001173653.1, D833_RS0123780, WP_000283878.1, WP_000224879.1, 1258567.3.4642.peg, 1258567.3.508_17.peg, D833_RS0123560, D833_RS0101350, D833_RS0114215, D833_RS0109820, WP_000535977.1, D833_RS0104570, D833_RS0104575, D833_RS0104580, 1258567.3.507_19.peg, D833_RS0103040, WP_000963841.1, 1258567.3.521_16.peg, D833_RS0110735, D833_RS0114230, D833_RS0110730, D833_RS0110745, WP_000057086.1, D833_RS0109095, D833_RS0104120, D833_RS0102575, D833_RS0101810, D833_RS0103595, D833_RS0103590, D833_RS0103600, D833_RS0101805, D833_RS0112410, 1258567.3.720_9.peg, 1258567.3.721_10.peg, 1258567.3.820_20.peg, D833_RS0100690